(Kdo)2-lipid A biosynthesis (P. gingivalis) in an organism or community that the file does not name
Subsystem of bin_009 (David-Lee86/min-com-choc), a genome-scale metabolic model of an organism or community that the file does not name. It holds 6 reactions and 1 gene.

1. RXN-22250
   a palmitoyl-[acp] + α-Kdo-(2->4)-α-Kdo-(2->6)-lipid IVA (P. gingivalis) → P. gingivalis Kdo2-lipid A (penta-acylated, bis-phosphorylated) + a soluble [acyl-carrier protein]  (cytosol)
   Genes: bin_009_contig12_2998_3786_-

2. RXN-22253
   P. gingivalis Kdo2-lipid A (penta-acylated, bis-phosphorylated) + H2O → P. gingivalis Kdo2-lipid A (penta-acylated, 4'-dephosphorylated) + phosphate  (cytosol)

3. RXN-22252
   P. gingivalis Kdo2-lipid A (penta-acylated, 4'-dephosphorylated) + H2O → P. gingivalis Kdo2-lipid A (3'-deacylated, 4'-dephosphorylated) + (3R)-3-hydroxy-13-methyltetradecanoate + H+  (cytosol)

4. RXN-22262
   P. gingivalis Kdo2-lipid A (3'-deacylated, 4'-dephosphorylated) + H2O → P. gingivalis Kdo2-lipid A (3'-deacylated, non-phosphorylated) + phosphate  (cytosol)

5. RXN-22251
   P. gingivalis Kdo2-lipid A (penta-acylated, 4'-dephosphorylated) + H2O → P. gingivalis Kdo2-lipid A (3-deacylated, 4'-dephosphorylated) + (3R)-3-hydroxyhexadecanoate + H+  (cytosol)

6. RXN-22273
   P. gingivalis Kdo2-lipid A (penta-acylated, 4'-dephosphorylated) + H2O → P. gingivalis Kdo2-lipid A (penta-acylated, non-phosphorylated) + phosphate  (cytosol)